One subsystem of AGORA2 Pseudomonas aeruginosa C3719, a genome-scale metabolic model of Pseudomonas aeruginosa C3719, version 2.01: 4 reactions and 4 genes.
Reactions are grouped by the subsystem they have in other AGORA2 strains.

reaction | equation | compartment | EC | gene rule | PMID
Dimethylallyltranstransferase | Dimethylallyl diphosphate + Isopentenyl diphosphate -> Geranyl diphosphate + Diphosphate | cytoplasm | 2.5.1.1 | unknown genes and PACG_RS24080 and unknown gene | -
Geranyltranstransferase | Geranyl diphosphate + Isopentenyl diphosphate -> Farnesyl diphosphate + Diphosphate | cytoplasm | 2.5.1.10 | (unknown gene and PACG_RS24080 and unknown genes or PACG_RS24080 | -
Farnesyltranstransferase (Trans, Trans, Cis-Geranylgeranyl Diphosphate-Generating) | Farnesyl diphosphate + Isopentenyl diphosphate -> Diphosphate + trans,trans,cis-Geranylgeranyl diphosphate | cytoplasm | 2.5.1.- | PACG_RS22200 | -
(S)-2,3-epoxysqualene synthase | lanosterol -> (S)-2,3-epoxysqualene | cytoplasm | 5.4.99.7 | PACG_RS16675 or WP_003120080.1 | -

Subsystem: Cholesterol metabolism